One subsystem of AGORA2 Streptococcus pneumoniae GA05248, a genome-scale metabolic model of Streptococcus pneumoniae GA05248, version 2.01: 3 reactions and 2 genes.

1. Dimethylallyltranstransferase, EC 2.5.1.1
   Dimethylallyl diphosphate + Isopentenyl diphosphate → Geranyl diphosphate + Diphosphate  (cytosol)
   Genes: unknown genes and CN49_RS07740 and unknown gene

2. Geranyltranstransferase, EC 2.5.1.10
   Geranyl diphosphate + Isopentenyl diphosphate → Farnesyl diphosphate + Diphosphate  (cytosol)
   Genes: unknown genes and CN49_RS07740

3. Farnesyltranstransferase (Trans, Trans, Cis-Geranylgeranyl Diphosphate-Generating), EC 2.5.1.-
   Farnesyl diphosphate + Isopentenyl diphosphate → Diphosphate + trans,trans,cis-Geranylgeranyl diphosphate  (cytosol)
   Genes: CN49_RS04435

Genes: CN49_RS07740, CN49_RS04435

Subsystem: Cholesterol metabolism